# Cardiolipin Biosynthesis CL(18:1(9Z)/22:5(7Z,10Z,13Z,16Z,19Z)/14:0/18:2(9Z,12Z)) (SMP0293531, PW299157)

Organism: Mus musculus
Category: Metabolite Pathway / Metabolic
Propagated by homology from PW217772

## Reactions among these elements
1. Dihydroxyacetone phosphate + NADH => Glycerol 3-phosphate + NAD; enzyme: Glycerol-3-phosphate dehydrogenase [NAD(+)], cytoplasmic (Gpd1)
2. Oleoyl-CoA + Glycerol 3-phosphate => Coenzyme A + LysoPA(18:1(9Z)/0:0); enzyme: Glycerol-3-phosphate acyltransferase (Gpam), glycerol-3-phosphate acyltransferase
3. LysoPA(18:1(9Z)/0:0) + Clupanodonoyl-CoA => PA(18:1(9Z)/22:5(7Z,10Z,13Z,16Z,19Z)) + Coenzyme A; enzyme: 1-Acyl-sn-glycerol-3-phosphate acyltransferase epsilon (Agpat5)
4. Cytidine triphosphate + PA(18:1(9Z)/22:5(7Z,10Z,13Z,16Z,19Z)) => Pyrophosphate + CDP-DG(18:1(9Z)/22:5(7Z,10Z,13Z,16Z,19Z)); enzyme: Phosphatidate cytidylyltransferase 2 (Cds2)
5. CDP-DG(18:1(9Z)/22:5(7Z,10Z,13Z,16Z,19Z)) + Glycerol 3-phosphate => PGP(18:1(9Z)/22:5(7Z,10Z,13Z,16Z,19Z)) + Cytidine monophosphate; enzyme: CDP-diacylglycerol--glycerol-3-phosphate 3-phosphatidyltransferase, mitochondrial (Pgs1)

## Proteins
Glycerol-3-phosphate dehydrogenase [NAD(+)], cytoplasmic (Gpd1, P13707); Glycerol-3-phosphate dehydrogenase [NAD(+)], cytoplasmic (Gpd1, Q5DTS5); 1-Acyl-sn-glycerol-3-phosphate acyltransferase epsilon (Agpat5, Q9D1E8); 1-acyl-sn-glycerol-3-phosphate acyltransferase epsilon (Agpat5, Q8CGN6); Phosphatidate cytidylyltransferase 2 (Cds2, Q99L43); Phosphatidate cytidylyltransferase 2 (Cds2, Q6NSU1); CDP-diacylglycerol--glycerol-3-phosphate 3-phosphatidyltransferase, mitochondrial (Pgs1, Q8BHF7); CDP-diacylglycerol--glycerol-3-phosphate 3-phosphatidyltransferase, mitochondrial (Pgs1, Q8R4R7); Phosphatidylglycerophosphatase and protein-tyrosine phosphatase 1 (Ptpmt1, Q66GT5); Phosphatidylglycerophosphatase and protein-tyrosine phosphatase 1 (Ptpmt1, Q9D622); Glycerol-3-phosphate acyltransferase; Cardiolipin synthase

## Genes in the diagram
Gpam, Crls1

## Metabolites
CDP-DG(14:0/18:2(9Z,12Z)); CDP-DG(18:1(9Z)/22:5(7Z,10Z,13Z,16Z,19Z)); Clupanodonoyl-CoA; Coenzyme A; Cytidine monophosphate; Cytidine triphosphate; Dihydroxyacetone phosphate; Glycerol 3-phosphate; Hydrogen Ion; LysoPA(18:1(9Z)/0:0); NAD; NADH; Oleoyl-CoA; PA(18:1(9Z)/22:5(7Z,10Z,13Z,16Z,19Z)); PG(16:0/16:0); PGP(18:1(9Z)/22:5(7Z,10Z,13Z,16Z,19Z)); Phosphate; Pyrophosphate; Water

## Summary
Cardiolipin (CL) is an important component of the inner mitochondrial membrane where it constitutes about 20% of the total lipid composition. It is essential for the optimal function of numerous enzymes that are involved in mitochondrial energy metabolism (Wikipedia). Cardiolipin biosynthesis occurs mainly in the mitochondria, but there also exists an alternative synthesis route for CDP-diacylglycerol that takes place in the endoplasmic reticulum. This second route may supplement this pathway. All membrane-localized enzymes are coloured dark green in the image. First, dihydroxyacetone phosphate (or glycerone phosphate) from glycolysis is used by the cytosolic enzyme glycerol-3-phosphate dehydrogenase [NAD(+)] to synthesize sn-glycerol 3-phosphate. Second, the mitochondrial outer membrane enzyme glycerol-3-phosphate acyltransferase esterifies an acyl-group to the sn-1 position of sn-glycerol 3-phosphate to form 1-acyl-sn-glycerol 3-phosphate (lysophosphatidic acid or LPA). Third, the enzyme 1-acyl-sn-glycerol-3-phosphate acyltransferase converts LPA into phosphatidic acid (PA or 1,2-diacyl-sn-glycerol 3-phosphate) by esterifying an acyl-group to the sn-2 position of the glycerol backbone. PA is then transferred to the inner mitochondrial membrane to continue cardiolipin synthesis. Fourth, magnesium-dependent phosphatidate cytidylyltransferase catalyzes the conversion of PA into CDP-diacylglycerol. Fifth, CDP-diacylglycerol--glycerol-3-phosphate 3-phosphatidyltransferase synthesizes phosphatidylglycerophosphate (PGP). Sixth, phosphatidylglycerophosphatase and protein-tyrosine phosphatase dephosphorylates PGP to form phosphatidylglycerol (PG). Last, cardiolipin synthase catalyzes the synthesis of cardiolipin by transferring a phosphatidyl group from a second CDP-diacylglycerol to PG. It requires a divalent metal cation cofactor.

## References
PMID 3027100, PMID 3755721, PMID 3015943, PMID 1721057, PMID 16682971, PMID 16141072